C_acetobutylicum (DriesClose/Validation-PaRMMoSaHN): purine deoxyribonucleosides degradation I
Organism: an organism or community that the file does not name
13 reactions and 3 genes.

reaction | equation | compartment | EC | gene rule | PMID
rxn01137_c0: Adenosine aminohydrolase | H2O + H+ + Adenosine -> NH3 + Inosine | cytosol | 3.5.4.4 | BCPNCO_15355 | -
rxn01358_c0: inosine:phosphate alpha-D-ribosyltransferase | Phosphate + Inosine <-> Ribose 1-phosphate + HYXN | cytosol | 2.4.2.1 | BCPNCO_10610 | -
rxn01985_c0: Deoxyinosine:orthophosphate ribosyltransferase | Phosphate + Deoxyinosine <-> HYXN + deoxyribose-1-phosphate | cytosol | 2.4.2.2, 2.4.2.4 | BCPNCO_08025 or BCPNCO_10610 | -
rxn01446_c0: Deoxyguanosine:orthophosphate ribosyltransferase | Phosphate + Deoxyguanosine <-> Guanine + deoxyribose-1-phosphate | cytosol | 2.4.2.2, 2.4.2.4 | BCPNCO_08025 or BCPNCO_10610 | -
rxn01548_c0: guanosine:phosphate alpha-D-ribosyltransferase | Phosphate + Guanosine <-> Ribose 1-phosphate + Guanine | cytosol | 2.4.2.1 | BCPNCO_10610 | -
rxn01138_c0: Adenosine:phosphate alpha-D-ribosyltransferase | Phosphate + Adenosine <-> Adenine + Ribose 1-phosphate | cytosol | 2.4.2.1 | BCPNCO_10610 | -
rxn01859_c0: Deoxyadenosine:orthophosphate ribosyltransferase | Phosphate + Deoxyadenosine <-> Adenine + deoxyribose-1-phosphate | cytosol | 2.4.2.1 | BCPNCO_10610 | -
rxn01799_c0: deoxyuridine:orthophosphate 2-deoxy-D-ribosyltransferase | Phosphate + Deoxyuridine <-> Uracil + deoxyribose-1-phosphate | cytosol | 2.4.2.2, 2.4.2.4 | BCPNCO_08025 or BCPNCO_10610 | -
rxn01684_c0: purine-nucleoside:phosphate ribosyltransferase | Phosphate + Nebularine <-> Ribose 1-phosphate + Purine | cytosol | 2.4.2.1 | BCPNCO_10610 | -
rxn01646_c0: N-Ribosylnicotinamide:orthophosphate ribosyltransferase | Phosphate + N-Ribosylnicotinamide -> H+ + Nicotinamide + Ribose 1-phosphate | cytosol | 2.4.2.1 | BCPNCO_10610 | -
rxn01647_c0: Nicotinate D-ribonucleoside:orthophosphate ribosyltransferase | Phosphate + Nicotinate D-ribonucleoside -> H+ + Ribose 1-phosphate + Niacin | cytosol | 2.4.2.1 | BCPNCO_10610 | -
rxn01649_c0: Xanthosine:orthophosphate ribosyltransferase | Phosphate + Xanthosine -> Ribose 1-phosphate + XAN | cytosol | 2.4.2.1 | BCPNCO_10610 | -
rxn01858_c0: Deoxyadenosine aminohydrolase | H2O + H+ + Deoxyadenosine -> NH3 + Deoxyinosine | cytosol | 3.5.4.4 | BCPNCO_15355 | -